N-glycan degradation in Bacillus atrophaeus C89
Subsystem of AGORA2 Bacillus atrophaeus C89, a genome-scale metabolic model of Bacillus atrophaeus C89, version 2.01. It holds 8 reactions and 9 genes.

reaction | equation | compartment | EC | gene rule | PMID
UDP-alpha-D-galactose:N-acetyl-beta-D-glucosaminylglycopeptide 4-beta-galactosyltransferase | N-Acetyl-beta-D-glucosaminyl-glycopeptide + UDP-D-galactose(2-) <=> beta-D-Galactosyl-1,4-N-acetyl-beta-D-glucosaminylglycopeptide + proton + UDP | cytosol | - | WP_003326677.1 | -
alpha-L-fucoside fucohydrolase | alpha-L-Fucoside + Water <=> L-fucose + alcohol | cytosol | - | WP_003325162.1 or WP_003325183.1 or UY9_RS01130 | -
CMP-N-acetylneuraminate:alpha-N-acetylneuraminyl-2,3-beta-D-galactoside alpha-2,8-N-acetylneuraminyltransferase | CMP-N-acetyl-beta-neuraminate(2-) + alpha-N-acetylneuraminosyl-(2->3)-beta-D-galactosyl-(1->4)-beta-D-glucosylceramide(1-) <=> CMP + GD3 + proton | cytosol | - | UY9_RS02775 | -
CMP-N-acetylneuraminate:alpha-N-acetylneuraminyl-2,3-beta-D-galactoside alpha-2,8-N-acetylneuraminyltransferase | alpha-N-Acetylneuraminyl-2,3-beta-D-galactosyl-R + CMP-N-acetyl-beta-neuraminate(2-) <=> alpha-N-Acetylneuraminyl-2,8-alpha-N-acetylneuraminyl-2,3-beta-D- galactosyl-R + CMP + proton | cytosol | - | UY9_RS02775 | -
Acylneuraminyl hydrolase | N-acetylneuraminate + GT1b <=> GQ1 + Water | cytosol | - | UY9_RS14845 | -
Acylneuraminyl hydrolase | N-acetylneuraminate + D-galactosyl-N-acylsphingosine + proton <=> N-Acetylneuraminyl-Galactosylceramide + Water | cytosol | - | UY9_RS14845 | -
Acyl-CoA:beta-D-galactoside 6-acetyltransferase | Acetyl-CoA + beta-D-Galactoside <=> 6-Acetyl-beta-D-galactoside + Coenzyme A | cytosol | - | WP_003326592.1 | -
D-Galactosyl-N-acetyl-D-galactosaminyl-(N-acetylneuraminyl)-D- galactosyl-D-glucosylceramide galactohydrolase | ganglioside GM1 + Water <=> N-Acetyl-D-galactosaminyl-1,4-beta-N-acetylneuraminyl-2,3-alpha-D- galactosyl-1,4-beta-D-glucosylceramide + D-Galactose | cytosol | - | UY9_RS16680 or WP_003328386.1 | -